AGORA2 Staphylococcus aureus M1036: Alanine and aspartate metabolism
Organism: Staphylococcus aureus M1036
8 reactions and 8 genes.

reaction | equation | compartment | EC | gene rule | PMID
L-alanine dehydrogenase | L-alanine + H2O + NAD+ -> H+ + NADH + Ammonium + Pyruvate | cytosol | 1.4.1.1 | 1158711.3.980.peg or 1158711.3.1316.peg | -
Alanine Racemase | L-alanine <-> D-alanine | cytosol | 5.1.1.1 | 1158711.3.1660.peg | -
D-alanine--D-alanine ligase (EC 6.3.2.4) | 2 D-alanine + ATP -> ADP + D-Alanyl-D-alanine + H+ + phosphate | cytosol | 6.3.2.4 | - | -
Argininosuccinate Lyase | N(omega)-(L-Arginino)succinate <-> L-arginine + Fumarate | cytosol | 4.3.2.1 | 1158711.3.1513_25.peg or 1158711.3.451_26.peg | -
Argininosuccinate Synthase | L-aspartate + ATP + L-citrulline -> AMP + N(omega)-(L-Arginino)succinate + H+ + Diphosphate | cytosol | 6.3.4.5 | 1158711.3.452_23.peg | -
Asparagine Synthase (Glutamine-Hydrolysing) | L-aspartate + ATP + L-glutamine + H2O -> AMP + L-asparagine + L-glutamate + H+ + Diphosphate | cytosol | 6.3.5.4 | - | -
L-Asparagine Amidohydrolase / Cyanoamino Acid Metabolism / Nitrogen Metabolism Ec:3.5.1.1 Ec:3.5.1.38 | L-asparagine + H2O -> L-aspartate + Ammonium | cytosol | 3.5.1.38 | 1158711.3.1018_15.peg | -
Aspartate Transaminase | 2-Oxoglutarate + L-aspartate <-> L-glutamate + Oxaloacetate | cytosol | 2.6.1.1 | 1158711.3.1542.peg | -

Genes: 1158711.3.980.peg, 1158711.3.1316.peg, 1158711.3.1660.peg, 1158711.3.1513_25.peg, 1158711.3.451_26.peg, 1158711.3.452_23.peg, 1158711.3.1542.peg, 1158711.3.1018_15.peg